One subsystem of Path2Models BMID000000140614, a genome-scale metabolic model of Lactobacillus brevis (strain ATCC 367 / JCM 1170): 1 reaction and 1 gene.
The model assigns no subsystems; reactions are grouped by the KEGG pathway of their KEGG reaction, so a group may be only a fragment of its pathway. Arrows are two-way because the pipeline did not curate directions.

1. Penicillin hydrolase, EC 3.5.2.6
   H2O + penicillin <-> penicilloic acid  (intracellular)
   Genes: LVIS_2002
   KEGG R06363

Subsystem: Penicillin and cephalosporin biosynthesis